10-trans-heptadecenoyl-CoA degradation (reductase-dependent, yeast) in an organism or community that the file does not name
Subsystem of filtered-Reactions.tbl (DriesClose/Validation-PaRMMoSaHN), a genome-scale metabolic model of an organism or community that the file does not name. It holds 19 reactions and 2 genes.

1. Succinyl-CoA:acetyl-CoA C-acyltransferase (rxn00598_c0), EC 2.3.1.9, 2.3.1.16
   CoA + 3-Oxoadipyl-CoA → Acetyl-CoA + Succinyl-CoA  (cytosol)
   Genes: EABAIN_08110 or EABAIN_09725
   KEGG R00829; MetaNetX MNXR94967

2. acetyl-CoA:propanoyl-CoA 2-C-acetyltransferase (rxn00676_c0), EC 2.3.1.9, 2.3.1.16
   Acetyl-CoA + Propionyl-CoA ⇌ CoA + 2-Methylacetoacetyl-CoA  (cytosol)
   Genes: EABAIN_08110 or EABAIN_09725
   KEGG R00927; MetaNetX MNXR95195

3. butanoyl-CoA:acetyl-CoA C-butanoyltransferase (rxn00874_c0), EC 2.3.1.9, 2.3.1.16
   Acetyl-CoA + Butyryl-CoA ⇌ CoA + 3-Oxohexanoyl-CoA  (cytosol)
   Genes: EABAIN_08110 or EABAIN_09725
   KEGG R01177; MetaNetX MNXR95196

4. Octanoyl-CoA:acetyl-CoA C-acyltransferase (rxn02680_c0), EC 2.3.1.9, 2.3.1.16
   Acetyl-CoA + Octanoyl-CoA ⇌ CoA + 3-Oxodecanoyl-CoA  (cytosol)
   Genes: EABAIN_08110 or EABAIN_09725
   KEGG R03778; MetaNetX MNXR95198

5. myristoyl-CoA:acetylCoA C-myristoyltransferase (rxn02804_c0), EC 2.3.1.9, 2.3.1.16
   Acetyl-CoA + Myristoyl-CoA ⇌ CoA + 3-Oxopalmitoyl-CoA  (cytosol)
   Genes: EABAIN_08110 or EABAIN_09725
   KEGG R03991; MetaNetX MNXR95203

6. Decanoyl-CoA:acetyl-CoA C-acyltransferase (rxn03243_c0), EC 2.3.1.9, 2.3.1.16
   Acetyl-CoA + Decanoyl-CoA ⇌ CoA + 3-Oxododecanoyl-CoA  (cytosol)
   Genes: EABAIN_08110 or EABAIN_09725
   KEGG R04742; MetaNetX MNXR95200

7. Hexanoyl-CoA:acetyl-CoA C-acyltransferase (rxn03248_c0), EC 2.3.1.9, 2.3.1.16
   Acetyl-CoA + Hexanoyl-CoA ⇌ CoA + 3-Oxooctanoyl-CoA  (cytosol)
   Genes: EABAIN_08110 or EABAIN_09725
   KEGG R04747; MetaNetX MNXR109092

8. rxn03796 (rxn03796_c0), EC 2.3.1.9, 2.3.1.16
   CoA + Benzoyl acetyl-CoA ⇌ H+ + Acetyl-CoA + Benzoyl-CoA  (cytosol)
   Genes: EABAIN_08110 or EABAIN_09725
   KEGG R05506; MetaNetX MNXR109642

9. Acyl-CoA:acetyl-CoA C-acyltransferase (rxn05831_c0), EC 2.3.1.9, 2.3.1.16
   Acetyl-CoA + Acyl-CoA ⇌ CoA + 3-Oxoacyl-CoA  (cytosol)
   Genes: EABAIN_08110 or EABAIN_09725
   KEGG R00391; MetaNetX MNXR100928

10. Lauroyl-CoA:acetyl-CoA C-acyltransferase (rxn06510_c0), EC 2.3.1.9, 2.3.1.16
   Acetyl-CoA + Lauroyl-CoA ⇌ CoA + 3-Oxotetradecanoyl-CoA  (cytosol)
   Genes: EABAIN_08110 or EABAIN_09725
   KEGG R03858; MetaNetX MNXR95201

11. rxn07681 (rxn07681_c0), EC 2.3.1.9, 2.3.1.16
   Acetyl-CoA + OPC6-CoA ⇌ CoA + 3-Oxo-OPC8-CoA  (cytosol)
   Genes: EABAIN_08110 or EABAIN_09725
   KEGG R07891; MetaNetX MNXR111474

12. rxn07685 (rxn07685_c0), EC 2.3.1.9, 2.3.1.16
   Acetyl-CoA + OPC4-CoA ⇌ CoA + 3-Oxo-OPC6-CoA  (cytosol)
   Genes: EABAIN_08110 or EABAIN_09725
   KEGG R07895; MetaNetX MNXR111478

13. rxn07689 (rxn07689_c0), EC 2.3.1.9, 2.3.1.16
   Acetyl-CoA + (+)-7-Isojasmonic acid CoA ⇌ CoA + 3-Oxo-OPC4-CoA  (cytosol)
   Genes: EABAIN_08110 or EABAIN_09725
   KEGG R07899; MetaNetX MNXR111482

14. rxn07727 (rxn07727_c0), EC 2.3.1.9, 2.3.1.16
   Acetyl-CoA + (4Z,7Z,10Z,13Z,16Z,19Z)-Docosahexaenoyl-CoA ⇌ CoA + (6Z,9Z,12Z,15Z,18Z,21Z)-3-Oxotetracosahexa-6,9,12,15,18,21-enoyl-CoA  (cytosol)
   Genes: EABAIN_08110 or EABAIN_09725
   KEGG R07937; MetaNetX MNXR111520

15. rxn07743 (rxn07743_c0), EC 2.3.1.9, 2.3.1.16
   Acetyl-CoA + (4Z,7Z,10Z,13Z,16Z)-Docosapentaenoyl-CoA ⇌ CoA + (6Z,9Z,12Z,15Z,18Z)-3-Oxotetracosapenta-6,9,12,15,18-enoyl-CoA  (cytosol)
   Genes: EABAIN_08110 or EABAIN_09725
   KEGG R07953; MetaNetX MNXR111536

16. 7-methyl-3-oxo-6-octenoyl-CoA:acetyl-CoA C-acyltransferase (rxn07880_c0), EC 2.3.1.9, 2.3.1.16
   CoA + 7-Methyl-3-oxo-6-octenoyl-CoA ⇌ Acetyl-CoA + 5-Methylhex-4-enoyl-CoA  (cytosol)
   Genes: EABAIN_08110 or EABAIN_09725
   KEGG R08091; MetaNetX MNXR111670

17. 3-methylcrotonyl-CoA:acetyl-CoA C-acyltransferase (rxn07884_c0), EC 2.3.1.9, 2.3.1.16
   CoA + 5-Methyl-3-oxo-4-hexenoyl-CoA ⇌ H+ + Acetyl-CoA + Dimethylacryloyl-CoA  (cytosol)
   Genes: EABAIN_08110 or EABAIN_09725
   KEGG R08095; MetaNetX MNXR111674

18. acetyl-CoA C-acyltransferase, putative / 3-ketoacyl-CoA thiolase, putative (rxn03288_c0), EC 2.3.1.9, 2.3.1.16
   CoA + 3alpha,7alpha-Dihydroxy-5beta-24-oxocholestanoyl-CoA → Propionyl-CoA + Chenodeoxyglycocholoyl-CoA  (cytosol)
   Genes: EABAIN_08110 or EABAIN_09725

19. 3-ketoacyl-CoA thiolase (rxn08767_c0), EC 2.3.1.9, 2.3.1.16
   CoA + 3-Oxostearoyl-CoA → H+ + Acetyl-CoA + Palmitoyl-CoA  (cytosol)
   Genes: EABAIN_08110 or EABAIN_09725